AGORA2 Escherichia coli IAI39: Arginine and proline metabolism
Organism: Escherichia coli IAI39
44 reactions and 64 genes.

1. 1-Pyrroline-4-hydroxy-2-carboxylate aminohydrolase (decyclizing), EC 3.5.4.22
   1-Pyrroline-4-hydroxy-2-carboxylate + H2O + H+ ⇌ 2,5-Dioxopentanoate + Ammonium  (cytosol)
   Genes: ECIAI39_0262
   MetaNetX MNXR93752

2. 5-deoxyadenosine nuclosidase
   5-Deoxyadenosine + H2O → 5-deoxyribose + Adenine  (cytosol)

3. Trans-aconitate methyltransferase, EC 2.1.1.144
   trans-Aconitate + S-Adenosyl-L-methionine → E-3-carboxy-2-pentenedioate 6-methyl ester + S-Adenosyl-L-homocysteine  (cytosol)
   Genes: ECIAI39_1782 or YP_002407768.1
   MetaNetX MNXR441

4. acetylornithine transaminase, EC 2.6.1.11
   N(2)-acetyl-L-ornithine + 2-Oxoglutarate ⇌ 2-acetamido-5-oxopentanoate + L-glutamate  (cytosol)
   Genes: 585057.6.3143_7.peg
   MetaNetX MNXR30610

5. glutamate 5-kinase, EC 2.7.2.11
   ATP + L-glutamate → ADP + L-Glutamate 5-phosphate  (cytosol)
   Genes: 585057.6.439.peg
   MetaNetX MNXR32778

6. Glutamate-5-semialdehyde dehydrogenase, reversible, EC 1.2.1.41
   L-Glutamate 5-phosphate + H+ + NADPH ⇌ L-Glutamate 5-semialdehyde + NADP+ + phosphate  (cytosol)
   Genes: 585057.6.438.peg
   MetaNetX MNXR2454

7. ornithine transacetylase, EC 2.3.1.35
   N(2)-acetyl-L-ornithine + L-glutamate ⇌ N-acetyl-L-glutamate(2-) + Ornithine  (cytosol)
   Genes: 585057.6.3144_17.peg
   MetaNetX MNXR32051

8. acetylglutamate kinase, EC 2.7.2.8
   N-acetyl-L-glutamate(2-) + ATP → N-acetyl-L-gamma-glutamyl phosphate(3-) + ADP  (cytosol)
   Genes: (YP_002408960.1 or ECIAI39_3030) or (ECIAI39_3030 or YP_002408960.1)
   MetaNetX MNXR382

9. L-Arginine:glycine amidinotransferase
   4-Aminobutanoate + L-arginine ⇌ 4-Guanidinobutanoate + Ornithine  (cytosol)
   Genes: ECIAI39_2601 or ECIAI39_0802 or ECIAI39_0008 or ECIAI39_3042

10. 4-Guanidinobutanoate amidinohydrolase
   4-Guanidinobutanoate + H2O ⇌ 4-Aminobutanoate + Urea  (cytosol)
   Genes: ECIAI39_0343 or YP_002406385.1

11. Adenosylmethionine Decarboxylase, EC 4.1.1.50
   S-Adenosyl-L-methionine + H+ → S-Adenosylmethioninamine + CO2  (cytosol)
   Genes: ECIAI39_0120
   Rhea 15984; KEGG R00178; MetaNetX MNXR95455

12. allophanate hydrolase, EC 3.5.1.54
   Allophanate + H2O + 3 H+ → 2 CO2 + 2 Ammonium  (cytosol)
   Genes: ECIAI39_0663 and ECIAI39_0664
   MetaNetX MNXR81667

13. amidase, EC 3.5.1.4
   4-Guanidinobutanamide + H2O → 4-Guanidinobutanoate + Ammonium  (cytosol)
   Genes: ECIAI39_0433
   MetaNetX MNXR81677

14. amidase, EC 3.5.1.4
   H2O + 2-Phenylacetamide → Ammonium + phenylacetate  (cytosol)
   Genes: ECIAI39_0433
   MetaNetX MNXR81678

15. amidase, EC 3.5.1.4
   Acetamide + H2O → Acetate + Ammonium  (cytosol)
   Genes: ECIAI39_0433
   MetaNetX MNXR81680

16. amidase, EC 3.5.1.4
   Acrylamide + H2O → acrylate + Ammonium  (cytosol)
   Genes: ECIAI39_0433
   MetaNetX MNXR81681

17. Arginine deiminase, EC 3.5.3.6
   L-arginine + H2O → L-citrulline + Ammonium  (cytosol)
   Genes: (YP_002410584.1 or ECIAI39_4725) or (ECIAI39_4725 or YP_002410584.1)
   MetaNetX MNXR81722

18. arginine decarboxylase, EC 4.1.1.19
   L-arginine + H+ → agmatinium(2+) + CO2  (cytosol)
   Genes: ECIAI39_4541 or ECIAI39_3358 or YP_002409279.1
   MetaNetX MNXR778

19. agmatinase, EC 3.5.3.11
   agmatinium(2+) + H2O → Putrescine + Urea  (cytosol)
   Genes: YP_002409277.1 or ECIAI39_3356
   MetaNetX MNXR558

20. Spermidine:putrescine 4-aminobutyltransferase
   Putrescine + Spermidine ⇌ trimethylenediaminium + Homospermidine  (cytosol)
   Genes: YP_002408409.1 or ECIAI39_3055

21. Putrescine:putrescine 4-aminobutyltransferase (ammonia-forming)
   2 Putrescine ⇌ Homospermidine + Ammonium  (cytosol)
   Genes: YP_002408409.1 or ECIAI39_3055

22. Putrescine Transaminase, EC 2.6.1.29
   2-Oxoglutarate + Putrescine → 4-Aminobutanal + L-glutamate  (cytosol)
   Genes: ECIAI39_3571
   MetaNetX MNXR32288

23. Arginine racemase
   L-arginine ⇌ D-arginine  (cytosol)
   Genes: ECIAI39_2493 or ECIAI39_3149

24. Arginine succinyltransferase, EC 2.3.1.109
   L-arginine + Succinyl-CoA → CoA + H+ + N2-Succinyl-L-arginine  (cytosol)
   Genes: ECIAI39_1307
   MetaNetX MNXR879

25. Succinylarginine dihydrolase, EC 2.6.1.69
   2 H2O + 2 H+ + N2-Succinyl-L-arginine → CO2 + 2 Ammonium + N2-Succinyl-L-ornithine  (cytosol)
   Genes: (YP_002407317.1 or ECIAI39_1309) or (ECIAI39_4725 or YP_002410584.1)
   MetaNetX MNXR84149

26. Succinylornithine transaminase, EC 2.6.1.81
   2-Oxoglutarate + N2-Succinyl-L-ornithine → L-glutamate + N2-Succinyl-L-glutamate 5-semialdehyde  (cytosol)
   Genes: ECIAI39_1306
   MetaNetX MNXR32423

27. Succinylglutamic semialdehyde dehydrogenase, EC 1.2.1.71
   H2O + NAD+ + N2-Succinyl-L-glutamate 5-semialdehyde → 2 H+ + NADH + N2-Succinyl-L-glutamate  (cytosol)
   Genes: YP_002407316.1 or ECIAI39_1308
   MetaNetX MNXR4831

28. Succinylglutamate desuccinylase, EC 3.5.1.96
   H2O + N2-Succinyl-L-glutamate → L-glutamate + Succinate  (cytosol)
   Genes: (YP_002407318.1 or ECIAI39_1310) or (ECIAI39_1310 or YP_002407318.1)
   MetaNetX MNXR32394

29. Carbamate kinase, EC 2.7.2.2
   ATP + CO2 + Ammonium ⇌ ADP + Carbamoyl phosphate + 2 H+  (cytosol)
   Genes: ECIAI39_0484 or YP_002410583.1 or YP_002409212.1 or YP_002406515.1 or ECIAI39_0364 or ECIAI39_4724
   MetaNetX MNXR81878

30. N-acetylornithine carbamoyltransferase, EC 2.1.3.9
   N(2)-acetyl-L-ornithine + Carbamoyl phosphate → N-Acetyl-L-citrulline + phosphate  (cytosol)
   Genes: ECIAI39_3354 or YP_002409275.1 or ECIAI39_2602 or YP_002408550.1
   MetaNetX MNXR8742

31. Creatinine iminohydrolase
   creatinine + H2O + H+ ⇌ N-Methylhydantoin + Ammonium  (cytosol)
   Genes: ECIAI39_1618 or YP_002407618.1

32. L-Erythro-4-Hydroxyglutamate:2-Oxoglutarate Aminotransferase, EC 2.6.1.1
   2-Oxoglutarate + erythro-4-hydroxy-L-glutamate(1-) → 4-hydroxy-2-oxoglutarate(2-) + L-glutamate  (cytosol)
   Genes: ECIAI39_2219 or ECIAI39_4196
   MetaNetX MNXR33771

33. 2-dehydro-3-deoxy-phosphogluconate aldolase, EC 4.1.2.14
   4-hydroxy-2-oxoglutarate(2-) ⇌ glyoxylate + Pyruvate  (cytosol)
   Genes: (ECIAI39_1200 and ECIAI39_1200) or ECIAI39_1200
   MetaNetX MNXR1487

34. gamma-glutamyl-gamma aminobutyric acid dehydrogenase, EC 1.2.1.-
   gamma-glutamyl-gamma-butyraldehyde + H2O + NADP+ ⇌ gamma-glutamyl-gamma aminobutyric acid + 2 H+ + NADPH  (cytosol)
   Genes: ECIAI39_1651 or (ECIAI39_3914 or YP_002409807.1)
   MetaNetX MNXR2598

35. Gamma-glutamyl-gamma aminobutyric acid dehydrogenase, NAD, EC 1.2.1.-
   gamma-glutamyl-gamma-butyraldehyde + H2O + NAD+ ⇌ gamma-glutamyl-gamma aminobutyric acid + 2 H+ + NADH  (cytosol)
   Genes: ECIAI39_1651 or (YP_002409807.1 or ECIAI39_3914)
   MetaNetX MNXR85589

36. methylthioadenosine nucleosidase, EC 3.2.2.16
   5-Methylthioadenosine + H2O → 5-Methylthio-D-ribose + Adenine  (cytosol)
   Genes: ECIAI39_0163 and ECIAI39_0163
   MetaNetX MNXR3638

37. L-ProlineNADP+ 5-oxidoreductase, EC 1.5.1.2
   NADP+ + L-proline ⇌ 1-Pyrroline-5-carboxylate + 2 H+ + NADPH  (cytosol)
   Genes: ECIAI39_0295 or YP_002406338.1
   MetaNetX MNXR7299

38. L-ProlineNAD+ 5-Oxidoreductase, EC 1.5.1.2, 1.5.99.8
   NAD+ + L-proline → 1-Pyrroline-5-carboxylate + 2 H+ + NADH  (cytosol)
   Genes: YP_002406338.1 or ECIAI39_0295
   Rhea 14108; KEGG R01248; MetaNetX MNXR102303

39. Proline Dehydrogenase, EC 1.5.-.-, 1.5.99.8
   FAD + L-proline → 1-Pyrroline-5-carboxylate + FADH2 + H+  (cytosol)
   Genes: ECIAI39_2141
   KEGG R10507; MetaNetX MNXR103187

40. Proline dehydrogenase (trans-4-Hydroxy-L-proline), EC 1.5.99.8
   trans-4-hydroxy-L-proline + FAD ⇌ L-1-Pyrroline-3-hydroxy-5-carboxylate + FADH2 + H+  (cytosol)
   Genes: ECIAI39_2141
   MetaNetX MNXR85051

41. Glutathionylspermidine amidase, EC 3.5.1.78
   Glutathionylspermidine + H2O → Reduced glutathione + Spermidine  (cytosol)
   Genes: ECIAI39_3484
   MetaNetX MNXR2822

42. Glutathionylspermidine synthetase, EC 6.3.1.8
   ATP + Reduced glutathione + Spermidine → ADP + Glutathionylspermidine + H+ + phosphate  (cytosol)
   Genes: ECIAI39_3484
   MetaNetX MNXR2823

43. Spermidine acetyltransferase, EC 2.3.1.57
   Acetyl-CoA + Spermidine → N(1)-acetylspermidinium(2+) + CoA + H+  (cytosol)
   Genes: ECIAI39_1474 or YP_002407479.1
   MetaNetX MNXR104491

44. Spermidine acetyltransferase (N8), EC 2.3.1.57, 2.6.1.29
   Acetyl-CoA + Spermidine → CoA + H+ + N(8)-acetylspermidinium(2+)  (cytosol)
   Genes: YP_002407479.1 or ECIAI39_1474
   MetaNetX MNXR104492